. (ModelSEED/MicrobiomeNotebooks): Galactose metabolism
Organism: Veillonella dispar ATCC 17748
8 reactions and 6 genes.
The model file names no subsystems; reactions are grouped by the subsystem or pathway that their identifiers have in BiGG, VMH, KEGG or MetaCyc, so a group may be only a fragment of its pathway.

reaction | equation | compartment | EC | gene rule | PMID
rxn02316_c0: UTP:D-Tagatose 6-phosphate 1-phosphotransferase | UTP + D-Tagatose 6-phosphate -> UDP + H+ + D-Tagatose 1,6-biphosphate | cytosol | 2.7.1.11 | NBPJEL_04055 | -
rxn02314_c0: ATP:D-tagatose-6-phosphate 1-phosphotransferase | ATP + D-Tagatose 6-phosphate <-> ADP + H+ + D-Tagatose 1,6-biphosphate | cytosol | 2.7.1.11, 2.7.1.144, 2.7.1.56 | NBPJEL_04055 | -
rxn02317_c0: ITP:D-Tagatose 6-phosphate 1-phosphotransferase | ITP + D-Tagatose 6-phosphate <-> H+ + IDP + D-Tagatose 1,6-biphosphate | cytosol | 2.7.1.11 | NBPJEL_04055 | -
rxn02315_c0: CTP:D-Tagatose 6-phosphate 1-phosphotransferase | CTP + D-Tagatose 6-phosphate -> H+ + CDP + D-Tagatose 1,6-biphosphate | cytosol | 2.7.1.11 | NBPJEL_04055 | -
rxn00214_c0: UDPglucose 4-epimerase | UDP-glucose <-> UDP-galactose | cytosol | 5.1.3.2 | NBPJEL_06315 or NBPJEL_06320 or NBPJEL_06335 | -
rxn00358_c0: UDP-D-galactopyranose furanomutase | UDP-galactose <-> UDP-D-galacto-1,4-furanose | cytosol | 5.4.99.9 | NBPJEL_00115 | -
rxn00701_c0: UDPglucose:alpha-D-galactose-1-phosphate uridylyltransferase | UDP-glucose + D-Galactose 1-phosphate <-> UDP-galactose + Glucose-1-phosphate | cytosol | 2.7.7.12 | NBPJEL_09070 | -
rxn00355_c0: UTP:alpha-D-galactose-1-phosphate uridylyltransferase | UTP + D-Galactose 1-phosphate -> PPi + UDP-galactose | cytosol | 2.7.7.10 | NBPJEL_09070 | -

Genes: NBPJEL_04055, NBPJEL_06315, NBPJEL_06320, NBPJEL_06335, NBPJEL_00115, NBPJEL_09070